workspaceFinalTests12thSep (franciscozorrilla/Chalmers-iGEM2018): Inorganic Ion Transport and Metabolism
Organism: an organism or community that the file does not name
2 reactions.

- ATP + H2O => ADP + Phosphate in the system. Cadmium (Cd+2) ABC transporter (periplasm) (EC 3.6.3.3, 3.6.3.46), no gene assigned.
Boundary reactions, system, leaves the system: H+.